Phospholipid Biosynthesis CL(16:0/19:0cycw7/17:0cycw7/16:0) (SMP0001415, PW001399)

Organism: Escherichia coli
Category: Metabolite Pathway / Metabolic

Summary:
Phospholipids are membrane components in E. coli. The major phospholipids of E. coli are phosphatidylethanolamine, phosphatidylglycerol, and cardiolipin. All phospholipids contain sn-glycerol-3-phosphate esterified with fatty acids at the sn-1 and sn-2 positions. The reaction starts from a glycerone phosphate (dihydroxyacetone phosphate) produced in glycolysis. The glycerone phosphate is transformed into an sn-glycerol 3-phosphate (glycerol 3 phosphate) by NADPH-driven glycerol-3-phosphate dehydrogenase. sn-Glycerol 3-phosphate is transformed to a 1-acyl-sn-glycerol 3-phosphate (lysophosphatidic acid). This can be achieved by an sn-glycerol-3-phosphate acyltransferase that interacts either with a long-chain acyl-CoA or with an acyl-[acp]. The 1-acyl-sn-glycerol 3-phosphate is transformed into a 1,2-diacyl-sn-glycerol 3-phosphate (phosphatidic acid) through a 1-acylglycerol-3-phosphate O-acyltransferase. This compound is then converted into a CPD-diacylglycerol through a CTP phosphatidate cytididyltransferase. CPD-diacylglycerol can be transformed either into an L-1-phosphatidylserine or an L-1-phosphatidylglycerol-phosphate through a phosphatidylserine synthase or a phosphatidylglycerophosphate synthase, respectively. The L-1-phosphatidylserine transforms into L-1-phosphatidylethanolamine through a phosphatidylserine decarboxylase. On the other hand, L-1-phosphatidylglycerol-phosphate gets transformed into an L-1-phosphatidyl-glycerol through a phosphatidylglycerophosphatase. These 2 products combine to produce a cardiolipin and an ethanolamine. The L-1 phosphatidyl-glycerol can also interact with cardiolipin synthase resulting in a glycerol and a cardiolipin.

Reactions:
1. Hydrogen ion + PS(17:0/19:0) => PE(17:0/19:0) + Carbon dioxide; catalysed by CDP-diacylglycerol--serine O-phosphatidyltransferase (pssA)
2. Dihydroxyacetone phosphate + Hydrogen Ion + NADPH => NADP + Glycerol 3-phosphate; catalysed by glycerol-3-phosphate dehydrogenase (aerobic) (gpsA); EC 1.1.1.94
3. Acyl carrier protein (acpP) + Glycerol 3-phosphate => Acyl carrier protein (acpP) + LPA(18:1(9Z)/0:0); catalysed by Glycerol-3-phosphate acyltransferase (plsB)
4. LPA(18:1(9Z)/0:0) + Stearoyl-CoA => Coenzyme A + DG(19:1(9Z)/18:1(9Z)/0:0); catalysed by 1-acyl-sn-glycerol-3-phosphate acyltransferase (plsC)
5. Cytidine triphosphate + Hydrogen Ion + DG(19:1(9Z)/18:1(9Z)/0:0) => CDP-DG(19:1(9Z)/18:1(9Z)) + Pyrophosphate; catalysed by Phosphatidate cytidylyltransferase (cdsA)
6. CDP-DG(19:1(9Z)/18:1(9Z)) + Glycerol 3-phosphate => Cytidine monophosphate + Hydrogen Ion + PGP(18:1(9Z)/18:1(9Z)); catalysed by CDP-diacylglycerol--glycerol-3-phosphate 3-phosphatidyltransferase (pgsA)
7. CDP-DG(19:1(9Z)/18:1(9Z)) + L-Serine => Cytidine monophosphate + Hydrogen Ion + PS(19:iso/18:1(9Z)); catalysed by CDP-diacylglycerol--serine O-phosphatidyltransferase (pssA)
8. Acyl carrier protein (acpP) + LPA(18:1(9Z)/0:0) => Acyl carrier protein (acpP) + DG(19:1(9Z)/18:1(9Z)/0:0); catalysed by 1-acyl-sn-glycerol-3-phosphate acyltransferase (plsC)
9. Octadecenoyl-CoA (N-C18:1CoA) + Glycerol 3-phosphate => Coenzyme A + LPA(18:1(9Z)/0:0); catalysed by Glycerol-3-phosphate acyltransferase (plsB)
10. Water + PGP(16:0/16:0) => PG(16:0/16:0) + Phosphate; catalysed by phosphatidylglycerophosphatase (pgpB, pgpA)
11. PG(16:0/16:0) + PE(17:0/19:0) => Ethanolamine + CL(16:0/19:0cycv8c/17:0cycw7c/16:0); catalysed by cardiolipin synthase c (clsC)
12. Hydrogen Ion + PS(17:0cycw7c/16:0) => Carbon dioxide + PE(17:0cycw7c/16:0); catalysed by Phosphatidylserine decarboxylase proenzyme (psd)

Linked pathways:
glycolysis and pyruvate dehydrogenase (SMP00807)

Proteins:
1-acyl-sn-glycerol-3-phosphate acyltransferase (plsC, P26647); Glycerol-3-phosphate dehydrogenase [NAD(P)+] (gpsA, P0A6S7); Phosphatidylglycerophosphatase A (pgpA, P18200); CDP-diacylglycerol--serine O-phosphatidyltransferase (pssA, P23830); Acyl carrier protein (acpP, P0A6A8); Glycerol-3-phosphate acyltransferase (plsB, P0A7A7); CDP-diacylglycerol--glycerol-3-phosphate 3-phosphatidyltransferase (pgsA, P0ABF8); cardiolipin synthase c (clsC, P75919); Phosphatidate cytidylyltransferase (cdsA, P0ABG1); Phosphatidylserine decarboxylase proenzyme (psd, P0A8K1); Phosphatidylglycerophosphatase B (pgpB, P0A924)

Metabolites:
CDP-DG(19:1(9Z)/18:1(9Z)); CL(16:0/19:0cycv8c/17:0cycw7c/16:0); Carbon dioxide; Coenzyme A; Cytidine monophosphate; Cytidine triphosphate; DG(19:1(9Z)/18:1(9Z)/0:0); Dihydroxyacetone phosphate; Ethanolamine; Glycerol 3-phosphate; Hydrogen Ion; Hydrogen ion; L-Serine; LPA(18:1(9Z)/0:0); NADP; NADPH; Octadecenoyl-CoA (N-C18:1CoA); PE(17:0/19:0); PE(17:0cycw7c/16:0); PG(16:0/16:0); PGP(16:0/16:0); PGP(18:1(9Z)/18:1(9Z)); PS(17:0/19:0); PS(17:0cycw7c/16:0); PS(19:iso/18:1(9Z)); Phosphate; Pyrophosphate; Stearoyl-CoA; Water

References:
PMID 26443744, PMID 8041620, PMID 9278503, PMID 16738553, PMID 10074094, PMID 6251087, PMID 6997313, PMID 1557036, PMID 2995358, PMID 2002065, PMID 9205837, PMID 3042771, PMID 7610040, PMID 3003065, PMID 8195097, PMID 9097040, PMID 2846511, PMID 8940025